Biosynthesis of cofactors - Actinomyces viscosus
KEGG pathway avc01240
Organism: Actinomyces viscosus (Prokaryotes > Bacteria > Actinomycetota > Actinomyces)
Genes are placed on KEGG's reference pathway by orthology. The organism may not use every step.
Class: Pathway map

Pyrimidine ribonucleotide biosynthesis, UMP => UDP/UTP,CDP/CTP (module M00052, complete in this genome):
1) UMP <=> UDP. ATP + UMP <=> ADP + UDP (R00158, EC 2.7.4.22). Catalysed by uridylate kinase: pyrH (NCTC10951_01137).
2) UDP <=> UTP. ATP + UDP <=> ADP + UTP (R00156, EC 2.7.4.6). Catalysed by nucleoside-diphosphate kinase: ndkA (NCTC10951_01186).
3) UTP => CTP. ATP + UTP + Ammonia <=> ADP + Orthophosphate + CTP (R00571, EC 6.3.4.2). Catalysed by CTP synthase: pyrG (NCTC10951_00986). Alternatively: ATP + UTP + L-Glutamine + H2O <=> ADP + Orthophosphate + CTP + L-Glutamate (R00573, EC 6.3.4.2). Catalysed by CTP synthase: pyrG.
4) CTP <=> CDP. ATP + CDP <=> ADP + CTP (R00570, EC 2.7.4.6). Catalysed by nucleoside-diphosphate kinase: ndkA.

Pantothenate biosynthesis, valine/L-aspartate => pantothenate (module M00119, complete in this genome):
1) L-Valine <=> 3-Methyl-2-oxobutanoic acid. L-Valine + 2-Oxoglutarate <=> 3-Methyl-2-oxobutanoic acid + L-Glutamate (R01214, EC 2.6.1.42). Catalysed by branched-chain amino acid aminotransferase: ilvE (NCTC10951_00250).
2) 3-Methyl-2-oxobutanoic acid => 2-Dehydropantoate. 5,10-Methylenetetrahydrofolate + 3-Methyl-2-oxobutanoic acid + H2O <=> Tetrahydrofolate + 2-Dehydropantoate (R01226, EC 2.1.2.11). Catalysed by 3-methyl-2-oxobutanoate hydroxymethyltransferase: panB (NCTC10951_00629).
3) 2-Dehydropantoate => (R)-Pantoate. (R)-Pantoate + NADP+ <=> 2-Dehydropantoate + NADPH + H+ (R02472, EC 1.1.1.169). Catalysed by 2-dehydropantoate 2-reductase: panE (NCTC10951_01070).
4) New starting compound: L-Aspartate => beta-Alanine. L-Aspartate <=> beta-Alanine + CO2 (R00489, EC 4.1.1.11). Catalysed by aspartate 1-decarboxylase: panD (NCTC10951_02799).
5) (R)-Pantoate + beta-Alanine => Pantothenate. ATP + (R)-Pantoate + beta-Alanine <=> AMP + Diphosphate + Pantothenate (R02473, EC 6.3.2.1). Catalysed by pantoate--beta-alanine ligase: panC (NCTC10951_02798).

Coenzyme A biosynthesis, pantothenate => CoA (module M00120, complete in this genome):
1) Pantothenate => D-4'-Phosphopantothenate. ATP + Pantothenate <=> ADP + D-4'-Phosphopantothenate (R03018, EC 2.7.1.33). Catalysed by type I pantothenate kinase: coaA_2 (NCTC10951_02936).
2) D-4'-Phosphopantothenate => (R)-4'-Phosphopantothenoyl-L-cysteine. CTP + D-4'-Phosphopantothenate + L-Cysteine <=> CMP + Diphosphate + (R)-4'-Phosphopantothenoyl-L-cysteine (R04231, EC 6.3.2.5). Catalysed by phosphopantothenoylcysteine decarboxylase / phosphopantothenate---cysteine ligase: coaBC (NCTC10951_00758).
3) (R)-4'-Phosphopantothenoyl-L-cysteine => Pantetheine 4'-phosphate. (R)-4'-Phosphopantothenoyl-L-cysteine <=> Pantetheine 4'-phosphate + CO2 (R03269, EC 4.1.1.36). Catalysed by phosphopantothenoylcysteine decarboxylase / phosphopantothenate---cysteine ligase: coaBC.
4) Pantetheine 4'-phosphate => Dephospho-CoA. ATP + Pantetheine 4'-phosphate <=> Diphosphate + Dephospho-CoA (R03035, EC 2.7.7.3). Catalysed by pantetheine-phosphate adenylyltransferase: coaD (NCTC10951_00415).
5) Dephospho-CoA => CoA. ATP + Dephospho-CoA <=> ADP + CoA (R00130, EC 2.7.1.24). Catalysed by dephospho-CoA kinase: coaE (NCTC10951_00869).

Adenine ribonucleotide biosynthesis, IMP => ADP,ATP (module M00049, complete in this genome):
1) IMP => N6-(1,2-Dicarboxyethyl)-AMP. GTP + IMP + L-Aspartate <=> GDP + Orthophosphate + N6-(1,2-Dicarboxyethyl)-AMP (R01135, EC 6.3.4.4). Catalysed by adenylosuccinate synthase: purA (NCTC10951_01846).
2) N6-(1,2-Dicarboxyethyl)-AMP => AMP. N6-(1,2-Dicarboxyethyl)-AMP <=> Fumarate + AMP (R01083, EC 4.3.2.2). Catalysed by adenylosuccinate lyase: purB (NCTC10951_02157).
3) AMP => ADP. ATP + AMP <=> 2 ADP (R00127, EC 2.7.4.3). Catalysed by adenylate kinase: adk (NCTC10951_02913).
4) ADP => ATP. ATP + NDP <=> ADP + Nucleoside triphosphate (R00331, EC 2.7.4.6). Catalysed by nucleoside-diphosphate kinase: ndkA.

C1-unit interconversion, prokaryotes (module M00140, complete in this genome):
1) Tetrahydrofolate => 5,10-Methylenetetrahydrofolate. 5,10-Methylenetetrahydrofolate + Glycine + H2O <=> Tetrahydrofolate + L-Serine (R00945, EC 2.1.2.1). Catalysed by glycine hydroxymethyltransferase: glyA1 (NCTC10951_00158).
2) 5,10-Methylenetetrahydrofolate <=> 5,10-Methenyltetrahydrofolate. 5,10-Methylenetetrahydrofolate + NADP+ <=> 5,10-Methenyltetrahydrofolate + NADPH (R01220, EC 1.5.1.5). Catalysed by methylenetetrahydrofolate dehydrogenase (NADP+) / methenyltetrahydrofolate cyclohydrolase: folD (NCTC10951_00159).
3) 5,10-Methenyltetrahydrofolate <=> 10-Formyltetrahydrofolate. 5,10-Methenyltetrahydrofolate + H2O <=> 10-Formyltetrahydrofolate + H+ (R01655, EC 3.5.4.9). Catalysed by methylenetetrahydrofolate dehydrogenase (NADP+) / methenyltetrahydrofolate cyclohydrolase: folD.
4) 10-Formyltetrahydrofolate => Tetrahydrofolate. Tetrahydrofolate + Formate + ATP <=> ADP + Orthophosphate + 10-Formyltetrahydrofolate (R00943, EC 6.3.4.3). Catalysed by formate--tetrahydrofolate ligase: fhs (NCTC10951_00359).

Lipoic acid biosynthesis, plants and bacteria, octanoyl-ACP => dihydrolipoyl-E2/H (module M00881, complete in this genome):
1) Octanoyl-[acp] => [Lipoyl-carrier protein E2]-N6-octanoyl-L-lysine. Octanoyl-[acp] + Lipoyl-carrier protein E2 <=> [Lipoyl-carrier protein E2]-N6-octanoyl-L-lysine + Acyl-carrier protein (R12427, EC 2.3.1.181). Catalysed by lipoyl(octanoyl) transferase: lipB (NCTC10951_00639).
2) [Lipoyl-carrier protein E2]-N6-octanoyl-L-lysine => Enzyme N6-(dihydrolipoyl)lysine. [Lipoyl-carrier protein E2]-N6-octanoyl-L-lysine + [Fe-S] cluster scaffold protein carrying a [4Fe-4S]2+ cluster + 2 S-Adenosyl-L-methionine + 2 Reduced [2Fe-2S] ferredoxin + 8 H+ <=> Enzyme N6-(dihydrolipoyl)lysine + [Fe-S] cluster scaffold protein + 2 Hydrogen sulfide + 4 Fe2+ + 2 L-Methionine + 2 5'-Deoxyadenosine + 2 Oxidized [2Fe-2S] ferredoxin (R12423, EC 2.8.1.8). Catalysed by lipoyl synthase: lipA (NCTC10951_00638).
3) From the substrate of step 1: Octanoyl-[acp] => [Glycine cleavage system H]-N6-octanoyl-L-lysine. Octanoyl-[acp] + Glycine cleavage system H <=> [Glycine cleavage system H]-N6-octanoyl-L-lysine + Acyl-carrier protein (R12428, EC 2.3.1.181). Catalysed by lipoyl(octanoyl) transferase: lipB.
4) [Glycine cleavage system H]-N6-octanoyl-L-lysine => Dihydrolipoylprotein. [Glycine cleavage system H]-N6-octanoyl-L-lysine + [Fe-S] cluster scaffold protein carrying a [4Fe-4S]2+ cluster + 2 S-Adenosyl-L-methionine + 2 Reduced [2Fe-2S] ferredoxin + 8 H+ <=> Dihydrolipoylprotein + [Fe-S] cluster scaffold protein + 2 Hydrogen sulfide + 4 Fe2+ + 2 L-Methionine + 2 5'-Deoxyadenosine + 2 Oxidized [2Fe-2S] ferredoxin (R12424, EC 2.8.1.8). Catalysed by lipoyl synthase: lipA.

Heme biosynthesis, plants and bacteria, glutamate => heme (module M00121, partly present):
1) L-Glutamate => L-Glutamyl-tRNA(Glu). tRNA(Glu) + L-Glutamate + ATP <=> L-Glutamyl-tRNA(Glu) + Diphosphate + AMP (R05578, EC 6.1.1.17). Catalysed by glutamyl-tRNA synthetase: gltX (NCTC10951_00339).
2) L-Glutamyl-tRNA(Glu) => (S)-4-Amino-5-oxopentanoate. L-Glutamyl-tRNA(Glu) + NADPH + H+ <=> (S)-4-Amino-5-oxopentanoate + tRNA(Glu) + NADP+ (R04109, EC 1.2.1.70). Catalysed by glutamyl-tRNA reductase: hemA (NCTC10951_02024).
3) (S)-4-Amino-5-oxopentanoate => 5-Aminolevulinate. 5-Aminolevulinate <=> (S)-4-Amino-5-oxopentanoate (R02272, EC 5.4.3.8). Catalysed by glutamate-1-semialdehyde 2,1-aminomutase: hemL (NCTC10951_02030).
4) 5-Aminolevulinate => Porphobilinogen. 2 5-Aminolevulinate <=> Porphobilinogen + 2 H2O (R00036, EC 4.2.1.24). Catalysed by porphobilinogen synthase: hemB (NCTC10951_02028).
5) Porphobilinogen => Hydroxymethylbilane. 4 Porphobilinogen + H2O <=> Hydroxymethylbilane + 4 Ammonia (R00084, EC 2.5.1.61). Catalysed by hydroxymethylbilane synthase: hemC (NCTC10951_02027).
6) Hydroxymethylbilane => Uroporphyrinogen III. Reaction R03165. No gene is listed for this step.
7) Uroporphyrinogen III => Coproporphyrinogen III. Uroporphyrinogen III <=> Coproporphyrinogen III + 4 CO2 (R03197, EC 4.1.1.37). Catalysed by uroporphyrinogen decarboxylase: hemE (NCTC10951_02025).
8) Coproporphyrinogen III => Protoporphyrinogen IX. Reaction R03220 or R06895. No gene is listed for this step.
9) Protoporphyrinogen IX => Protoporphyrin. Protoporphyrinogen IX + 3 Oxygen <=> Protoporphyrin + 3 Hydrogen peroxide (R03222, EC 1.3.3.4). Catalysed by protoporphyrinogen/coproporphyrinogen III oxidase: hemY (NCTC10951_02026). Alternatively: Protoporphyrinogen IX + 3 Quinone <=> Protoporphyrin + 3 Hydroquinone (R09489, EC 1.3.5.3). Catalysed by menaquinone-dependent protoporphyrinogen oxidase: NCTC10951_01015.
10) Protoporphyrin => Heme. Protoporphyrin + Fe2+ <=> Heme + 2 H+ (R00310, EC 4.98.1.1). Catalysed by protoporphyrin/coproporphyrin ferrochelatase: hemH_1 (NCTC10951_00502), hemH_2 (NCTC10951_02023).

Menaquinone biosynthesis, chorismate (+ polyprenyl-PP) => menaquinol (module M00116, partly present):
1) Chorismate <=> Isochorismate (R01717, EC 5.4.4.2). Catalysed by menaquinone-specific isochorismate synthase: entC (NCTC10951_01596).
2) Isochorismate => 2-Succinyl-5-enolpyruvyl-6-hydroxy-3-cyclohexene-1-carboxylate. Isochorismate + 2-Oxoglutarate <=> 2-Succinyl-5-enolpyruvyl-6-hydroxy-3-cyclohexene-1-carboxylate + CO2 (R08165, EC 2.2.1.9). Catalysed by 2-succinyl-5-enolpyruvyl-6-hydroxy-3-cyclohexene-1-carboxylate synthase: menD (NCTC10951_01605).
3) 2-Succinyl-5-enolpyruvyl-6-hydroxy-3-cyclohexene-1-carboxylate => (1R,6R)-6-Hydroxy-2-succinylcyclohexa-2,4-diene-1-carboxylate. Reaction R08166. No gene is listed for this step.
4) (1R,6R)-6-Hydroxy-2-succinylcyclohexa-2,4-diene-1-carboxylate => 2-Succinylbenzoate. 2-Succinylbenzoate + H2O <=> (1R,6R)-6-Hydroxy-2-succinylcyclohexa-2,4-diene-1-carboxylate (R04031, EC 4.2.1.113). Catalysed by o-succinylbenzoate synthase: ykfB (NCTC10951_01606).
5) 2-Succinylbenzoate => 2-Succinylbenzoyl-CoA. ATP + 2-Succinylbenzoate + CoA <=> AMP + Diphosphate + 2-Succinylbenzoyl-CoA (R04030, EC 6.2.1.26). Catalysed by o-succinylbenzoate---CoA ligase: menE (NCTC10951_01642).
6) 2-Succinylbenzoyl-CoA => 1,4-Dihydroxy-2-naphthoyl-CoA. 2-Succinylbenzoyl-CoA <=> 1,4-Dihydroxy-2-naphthoyl-CoA + H2O (R07263, EC 4.1.3.36). Catalysed by naphthoate synthase: menB (NCTC10951_01633).
7) 1,4-Dihydroxy-2-naphthoyl-CoA => 1,4-Dihydroxy-2-naphthoate. Reaction R07262. No gene is listed for this step.
8) 1,4-Dihydroxy-2-naphthoate + all-trans-Polyprenyl diphosphate => Demethylmenaquinol. all-trans-Polyprenyl diphosphate + 1,4-Dihydroxy-2-naphthoate <=> Demethylmenaquinol + Diphosphate + CO2 (R10757, EC 2.5.1.74). Catalysed by 1,4-dihydroxy-2-naphthoate polyprenyltransferase: menA (NCTC10951_01639).
9) Demethylmenaquinol => Menaquinol. Demethylmenaquinol + S-Adenosyl-L-methionine <=> Menaquinol + S-Adenosyl-L-homocysteine (R09736, EC 2.1.1.163). Catalysed by demethylmenaquinone methyltransferase / 2-methoxy-6-polyprenyl-1,4-benzoquinol methylase: ubiE_1 (NCTC10951_01595).

Heme biosynthesis, bacteria, glutamyl-tRNA => coproporphyrin III => heme (module M00926, partly present):
1) L-Glutamyl-tRNA(Glu) => (S)-4-Amino-5-oxopentanoate. Reaction R04109 (hemA), as in step 2 of module M00121.
2) (S)-4-Amino-5-oxopentanoate => 5-Aminolevulinate. Reaction R02272 (hemL), as in step 3 of module M00121.
3) 5-Aminolevulinate => Porphobilinogen. Reaction R00036 (hemB), as in step 4 of module M00121.
4) Porphobilinogen => Hydroxymethylbilane. Reaction R00084 (hemC), as in step 5 of module M00121.
5) Hydroxymethylbilane => Uroporphyrinogen III. Reaction R03165. No gene is listed for this step.
6) Uroporphyrinogen III => Coproporphyrinogen III. Reaction R03197 (hemE), as in step 7 of module M00121.
7) Coproporphyrinogen III => Coproporphyrin III. Coproporphyrinogen III + 3 Oxygen <=> Coproporphyrin III + 3 Hydrogen peroxide (R04178, EC 1.3.3.15). Catalysed by protoporphyrinogen/coproporphyrinogen III oxidase: hemY.
8) Coproporphyrin III => Fe-coproporphyrin III. Fe-coproporphyrin III + 2 H+ <=> Coproporphyrin III + Fe2+ (R11329, EC 4.99.1.9). Catalysed by protoporphyrin/coproporphyrin ferrochelatase: hemH_1, hemH_2.
9) Fe-coproporphyrin III => Heme. Reaction R11522. No gene is listed for this step.

De novo pyrimidine biosynthesis, glutamine (+ PRPP) => UMP (module M00051, partly present):
1) L-Glutamine => Carbamoyl phosphate. 2 ATP + L-Glutamine + HCO3- + H2O <=> 2 ADP + Orthophosphate + L-Glutamate + Carbamoyl phosphate (R00575, EC 6.3.5.5). Catalysed by carbamoyl-phosphate synthase large subunit: carB (NCTC10951_00753); carbamoyl-phosphate synthase small subunit: carA (NCTC10951_00752).
2) Carbamoyl phosphate => N-Carbamoyl-L-aspartate. Carbamoyl phosphate + L-Aspartate <=> Orthophosphate + N-Carbamoyl-L-aspartate (R01397, EC 2.1.3.2). Catalysed by aspartate carbamoyltransferase catalytic subunit: pyrB (NCTC10951_00750).
3) N-Carbamoyl-L-aspartate => (S)-Dihydroorotate. (S)-Dihydroorotate + H2O <=> N-Carbamoyl-L-aspartate (R01993, EC 3.5.2.3). Catalysed by dihydroorotase: pyrC (NCTC10951_00751).
4) (S)-Dihydroorotate => Orotate. (S)-Dihydroorotate + Quinone <=> Orotate + Hydroquinone (R01868, EC 1.3.5.2). Catalysed by dihydroorotate dehydrogenase: pyrD (NCTC10951_00956).
5) Orotate + 5-Phospho-alpha-D-ribose 1-diphosphate => Orotidine 5'-phosphate. Orotidine 5'-phosphate + Diphosphate <=> Orotate + 5-Phospho-alpha-D-ribose 1-diphosphate (R01870, EC 2.4.2.10). Catalysed by orotate phosphoribosyltransferase: pyrE (NCTC10951_01854).
6) Orotidine 5'-phosphate => UMP. Orotidine 5'-phosphate <=> UMP + CO2 (R00965, EC 4.1.1.23). Catalysed by orotidine-5'-phosphate decarboxylase: NCTC10951_00754.

Molybdenum cofactor biosynthesis, GTP => molybdenum cofactor (module M00880, partly present):
1) GTP => (8S)-3',8-Cyclo-7,8-dihydroguanosine 5'-triphosphate. GTP + S-Adenosyl-L-methionine + Reduced acceptor <=> (8S)-3',8-Cyclo-7,8-dihydroguanosine 5'-triphosphate + 5'-Deoxyadenosine + L-Methionine + Acceptor (R09394, EC 4.1.99.22). Catalysed by GTP 3',8-cyclase: moaA (NCTC10951_01419).
2) (8S)-3',8-Cyclo-7,8-dihydroguanosine 5'-triphosphate => Precursor Z. (8S)-3',8-Cyclo-7,8-dihydroguanosine 5'-triphosphate + H2O <=> Precursor Z + Diphosphate (R11372, EC 4.6.1.17). Catalysed by cyclic pyranopterin monophosphate synthase: moaC (NCTC10951_01423).
3) Precursor Z => Molybdopterin. Precursor Z + 2 Thiocarboxy-[sulfur-carrier protein] <=> Molybdopterin + 2 Sulfur-carrier protein (R09395, EC 2.8.1.12). Catalysed by molybdopterin synthase catalytic subunit: moaE1 (NCTC10951_01421).
4) Molybdopterin => Adenylated molybdopterin. Reaction R09726. No gene is listed for this step.
5) Adenylated molybdopterin => Molybdoenzyme molybdenum cofactor. Adenylated molybdopterin + Molybdate <=> Molybdoenzyme molybdenum cofactor + AMP + H2O (R09735, EC 2.10.1.1). Catalysed by molybdopterin molybdotransferase: moeA_1 (NCTC10951_01422), moeA_2 (NCTC10951_02586).

Thiamine biosynthesis, archaea, AIR (+ NAD+) => TMP/TPP (module M00896, partly present):
1) Glycine + NAD+ => ADP-5-ethyl-4-methylthiazole-2-carboxylate. Reaction R12026. No gene is listed for this step.
2) ADP-5-ethyl-4-methylthiazole-2-carboxylate => 2-(2-Carboxy-4-methylthiazol-5-yl)ethyl phosphate. Reaction R10711. No gene is listed for this step.
3) New starting compound: Aminoimidazole ribotide => 4-Amino-2-methyl-5-(phosphooxymethyl)pyrimidine. Reaction R03472. No gene is listed for this step.
4) 4-Amino-2-methyl-5-(phosphooxymethyl)pyrimidine => 4-Amino-5-hydroxymethyl-2-methylpyrimidine diphosphate. ATP + 4-Amino-2-methyl-5-(phosphooxymethyl)pyrimidine <=> ADP + 4-Amino-5-hydroxymethyl-2-methylpyrimidine diphosphate (R04509, EC 2.7.4.7). Catalysed by hydroxymethylpyrimidine/phosphomethylpyrimidine kinase: thiD (NCTC10951_00566).
5) 4-Amino-5-hydroxymethyl-2-methylpyrimidine diphosphate + 2-(2-Carboxy-4-methylthiazol-5-yl)ethyl phosphate => Thiamin monophosphate. 4-Amino-5-hydroxymethyl-2-methylpyrimidine diphosphate + 2-(2-Carboxy-4-methylthiazol-5-yl)ethyl phosphate <=> Thiamin monophosphate + Diphosphate + CO2 (R10712, EC 2.5.1.3). Catalysed by thiamine-phosphate pyrophosphorylase: thiE (NCTC10951_00565).
6) Thiamin monophosphate => Thiamin diphosphate. ATP + Thiamin monophosphate <=> ADP + Thiamin diphosphate (R00617, EC 2.7.4.16). Catalysed by thiamine-monophosphate kinase: thiL (NCTC10951_00400).

Further reactions:
Malonyl-[acp] methyl ester => 3-Ketoglutaryl-[acp] methyl ester. Malonyl-[acp] methyl ester + Malonyl-[acyl-carrier protein] <=> 3-Ketoglutaryl-[acp] methyl ester + CO2 + Acyl-carrier protein (R10115, EC 2.3.1.179). Catalysed by 3-oxoacyl-[acyl-carrier-protein] synthase II: kasB (NCTC10951_00939).
3-Ketoglutaryl-[acp] methyl ester => 3-Hydroxyglutaryl-[acp] methyl ester. 3-Ketoglutaryl-[acp] methyl ester + NADPH + H+ <=> 3-Hydroxyglutaryl-[acp] methyl ester + NADP+ (R10116, EC 1.1.1.100). Catalysed by 3-oxoacyl-[acyl-carrier protein] reductase: fabG_1 (NCTC10951_00534), fabG_2 (NCTC10951_01977).
Glutaryl-[acp] methyl ester => 3-Ketopimeloyl-[acp] methyl ester. Glutaryl-[acp] methyl ester + Malonyl-[acyl-carrier protein] <=> 3-Ketopimeloyl-[acp] methyl ester + CO2 + Acyl-carrier protein (R10119, EC 2.3.1.179). Catalysed by 3-oxoacyl-[acyl-carrier-protein] synthase II: kasB.
3-Ketopimeloyl-[acp] methyl ester => 3-Hydroxypimeloyl-[acp] methyl ester. 3-Ketopimeloyl-[acp] methyl ester + NADPH + H+ <=> 3-Hydroxypimeloyl-[acp] methyl ester + NADP+ (R10120, EC 1.1.1.100). Catalysed by 3-oxoacyl-[acyl-carrier protein] reductase: fabG_1, fabG_2.
Riboflavin => FMN. ATP + Riboflavin <=> ADP + FMN (R00549, EC 2.7.1.26). Catalysed by riboflavin kinase / FMN adenylyltransferase: ribF (NCTC10951_01108).
FMN => FAD. ATP + FMN <=> Diphosphate + FAD (R00161, EC 2.7.7.2). Catalysed by riboflavin kinase / FMN adenylyltransferase: ribF.
2-Methoxy-6-all-trans-polyprenyl-1,4-benzoquinol => 5-Methoxy-2-methyl-3-(all-trans-polyprenyl)benzene-1,4-diol. S-Adenosyl-L-methionine + 2-Methoxy-6-all-trans-polyprenyl-1,4-benzoquinol <=> S-Adenosyl-L-homocysteine + 5-Methoxy-2-methyl-3-(all-trans-polyprenyl)benzene-1,4-diol (R09737, EC 2.1.1.201). Catalysed by demethylmenaquinone methyltransferase / 2-methoxy-6-polyprenyl-1,4-benzoquinol methylase: ubiE_1.
Nicotinate D-ribonucleotide => Deamino-NAD+. ATP + Nicotinate D-ribonucleotide <=> Diphosphate + Deamino-NAD+ (R03005, EC 2.7.7.18). Catalysed by nicotinate-nucleotide adenylyltransferase: nadD (NCTC10951_00445).
Deamino-NAD+ => NAD+. ATP + Deamino-NAD+ + L-Glutamine + H2O <=> AMP + Diphosphate + NAD+ + L-Glutamate (R00257, EC 6.3.5.1). Catalysed by NAD+ synthase (glutamine-hydrolysing): nadE (NCTC10951_02527).
D-Fructose 6-phosphate => D-Mannose 6-phosphate. D-Mannose 6-phosphate <=> D-Fructose 6-phosphate (R00772, EC 5.3.1.8). Catalysed by mannose-6-phosphate isomerase: manA (NCTC10951_01491).
6-(Hydroxymethyl)-7,8-dihydropterin => Dihydropteroate. 6-(Hydroxymethyl)-7,8-dihydropterin + 4-Aminobenzoate <=> Dihydropteroate + H2O (R03066, EC 2.5.1.15). Catalysed by dihydropteroate synthase: folP1 (NCTC10951_02792).
6-Hydroxymethyl-7,8-dihydropterin diphosphate => Dihydropteroate. 6-Hydroxymethyl-7,8-dihydropterin diphosphate + 4-Aminobenzoate <=> Diphosphate + Dihydropteroate (R03067, EC 2.5.1.15). Catalysed by dihydropteroate synthase: folP1.
Dihydropteroate => Dihydrofolate. ATP + Dihydropteroate + L-Glutamate <=> ADP + Orthophosphate + Dihydrofolate (R02237, EC 6.3.2.12, 6.3.2.17). Catalysed by dihydrofolate synthase / folylpolyglutamate synthase: fgs (NCTC10951_01191).
Dihydrofolate <=> Tetrahydrofolate. Tetrahydrofolate + NAD+ <=> Dihydrofolate + NADH + H+ (R00936, EC 1.5.1.3). Catalysed by dihydrofolate reductase: folA (NCTC10951_00223).
Dihydrofolate <=> Tetrahydrofolate. Tetrahydrofolate + NADP+ <=> Dihydrofolate + NADPH + H+ (R00939, EC 1.5.1.3). Catalysed by dihydrofolate reductase: folA.
D-Glucose 1-phosphate => UDP-glucose. UTP + D-Glucose 1-phosphate <=> Diphosphate + UDP-glucose (R00289, EC 2.7.7.9). Catalysed by UTP--glucose-1-phosphate uridylyltransferase: NCTC10951_00860.
UDP-glucose => UDP-glucuronate. UDP-glucose + H2O + 2 NAD+ <=> UDP-glucuronate + 2 NADH + 2 H+ (R00286, EC 1.1.1.22). Catalysed by UDPglucose 6-dehydrogenase: tuaD_2 (NCTC10951_00435), tuaD_4 (NCTC10951_02592).
2-Oxo-3-hydroxy-4-phosphobutanoate <=> O-Phospho-4-hydroxy-L-threonine. O-Phospho-4-hydroxy-L-threonine + 2-Oxoglutarate <=> 2-Oxo-3-hydroxy-4-phosphobutanoate + L-Glutamate (R05085, EC 2.6.1.52). Catalysed by phosphoserine aminotransferase: serC (NCTC10951_02323).
D-Ribose 5-phosphate + D-Glyceraldehyde 3-phosphate + L-Glutamine => Pyridoxal phosphate. D-Ribose 5-phosphate + D-Glyceraldehyde 3-phosphate + L-Glutamine <=> Pyridoxal phosphate + L-Glutamate + 3 H2O + Orthophosphate (R10089, EC 4.3.3.6). Catalysed by pyridoxal 5'-phosphate synthase pdxS subunit: pdxS (NCTC10951_00670); pyridoxal 5'-phosphate synthase pdxT subunit: pdxT (NCTC10951_00672).
Phylloquinone => Phylloquinol. Phylloquinone + NADH + H+ <=> Phylloquinol + NAD+ (R03816, EC 1.6.5.2). Catalysed by NAD(P)H dehydrogenase (quinone): NCTC10951_00079, NCTC10951_02130; NAD(P)H dehydrogenase (quinone): qorB_1 (NCTC10951_00747), qorB_2 (NCTC10951_02414).
GTP => 7,8-Dihydroneopterin 3'-triphosphate. GTP + H2O <=> 7,8-Dihydroneopterin 3'-triphosphate + Formate (R00424, EC 3.5.4.16). Catalysed by GTP cyclohydrolase IA: folE (NCTC10951_02783).
4-Methyl-5-(2-phosphooxyethyl)thiazole + 4-Amino-5-hydroxymethyl-2-methylpyrimidine diphosphate => Thiamin monophosphate. 4-Amino-5-hydroxymethyl-2-methylpyrimidine diphosphate + 4-Methyl-5-(2-phosphooxyethyl)thiazole <=> Diphosphate + Thiamin monophosphate (R03223, EC 2.5.1.3). Catalysed by thiamine-phosphate pyrophosphorylase: thiE.
Menaquinone => Menaquinol. Menaquinone + H+ + NADH <=> Menaquinol + NAD+ (R02964, EC 1.6.5.2). Catalysed by NAD(P)H dehydrogenase (quinone): NCTC10951_00079, NCTC10951_02130; NAD(P)H dehydrogenase (quinone): qorB_1, qorB_2.
NAD+ => NADP+. ATP + NAD+ <=> ADP + NADP+ (R00104, EC 2.7.1.23). Catalysed by NAD+ kinase: ppnK (NCTC10951_00993).
Dihydrofolate <=> Folate. Dihydrofolate + NAD+ <=> Folate + NADH + H+ (R02235, EC 1.5.1.3). Catalysed by dihydrofolate reductase: folA.
Folate => Tetrahydrofolate. Tetrahydrofolate + 2 NAD+ <=> Folate + 2 NADH + 2 H+ (R00937, EC 1.5.1.3). Catalysed by dihydrofolate reductase: folA.
Tetrahydrofolate <=> THF-L-glutamate. ATP + Tetrahydrofolate + L-Glutamate <=> ADP + Orthophosphate + THF-L-glutamate (R00942, EC 6.3.2.17). Catalysed by dihydrofolate synthase / folylpolyglutamate synthase: fgs.
Folate => Tetrahydrofolate. Tetrahydrofolate + 2 NADP+ <=> Folate + 2 NADPH + 2 H+ (R00940, EC 1.5.1.3). Catalysed by dihydrofolate reductase: folA.
Dihydrofolate <=> Folate. Dihydrofolate + NADP+ <=> Folate + NADPH + H+ (R02236, EC 1.5.1.3). Catalysed by dihydrofolate reductase: folA.
4-Amino-5-hydroxymethyl-2-methylpyrimidine => 4-Amino-2-methyl-5-(phosphooxymethyl)pyrimidine. ATP + 4-Amino-5-hydroxymethyl-2-methylpyrimidine <=> ADP + 4-Amino-2-methyl-5-(phosphooxymethyl)pyrimidine (R03471, EC 2.7.1.49). Catalysed by hydroxymethylpyrimidine/phosphomethylpyrimidine kinase: thiD.
Enzyme N6-(dihydrolipoyl)lysine <=> Enzyme N6-(lipoyl)lysine. Enzyme N6-(dihydrolipoyl)lysine + NAD+ <=> Enzyme N6-(lipoyl)lysine + NADH + H+ (R07618, EC 1.8.1.4). Catalysed by dihydrolipoyl dehydrogenase: pdhD (NCTC10951_00644).
Pyridoxal <=> Pyridoxal phosphate. ATP + Pyridoxal <=> ADP + Pyridoxal phosphate (R00174, EC 2.7.1.35). Catalysed by pyridoxine kinase: pdxK (NCTC10951_02252).
L-Methionine => S-Adenosyl-L-methionine. Orthophosphate + Diphosphate + S-Adenosyl-L-methionine <=> ATP + L-Methionine + H2O (R00177, EC 2.5.1.6). Catalysed by S-adenosylmethionine synthetase: metK (NCTC10951_00759).
Nicotinamide => Nicotinate. Nicotinamide + H2O <=> Nicotinate + Ammonia (R01268, EC 3.5.1.19). Catalysed by nicotinamidase/pyrazinamidase: NCTC10951_02611.
Nicotinate => Nicotinate D-ribonucleotide. Nicotinate D-ribonucleotide + Diphosphate + ADP + Orthophosphate <=> Nicotinate + 5-Phospho-alpha-D-ribose 1-diphosphate + ATP + H2O + H+ (R01724, EC 6.3.4.21). Catalysed by nicotinate phosphoribosyltransferase: NCTC10951_00307.
Pyridoxine <=> Pyridoxine phosphate. ATP + Pyridoxine <=> ADP + Pyridoxine phosphate (R01909, EC 2.7.1.35). Catalysed by pyridoxine kinase: pdxK.
L-Cysteine => [Enzyme]-S-sulfanylcysteine. [Enzyme]-cysteine + L-Cysteine <=> [Enzyme]-S-sulfanylcysteine + L-Alanine (R07460, EC 2.8.1.7). Catalysed by cysteine desulfurase: nifS (NCTC10951_01313).
7,8-Dihydrobiopterin => Tetrahydrobiopterin. Tetrahydrobiopterin + NADP+ <=> 7,8-Dihydrobiopterin + NADPH + H+ (R11765, EC 1.5.1.3). Catalysed by dihydrofolate reductase: folA.
THF-polyglutamate <=> THF-polyglutamate. ATP + THF-polyglutamate(n) + L-Glutamate <=> ADP + Orthophosphate + THF-polyglutamate(n+1) (R04241, EC 6.3.2.17). Catalysed by dihydrofolate synthase / folylpolyglutamate synthase: fgs.

Modules complete in this genome:
Adenine ribonucleotide biosynthesis, IMP => ADP,ATP (M00049)
Pyrimidine ribonucleotide biosynthesis, UMP => UDP/UTP,CDP/CTP (M00052)
C1-unit interconversion, prokaryotes (M00140)
Pantothenate biosynthesis, valine/L-aspartate => pantothenate (M00119)
Coenzyme A biosynthesis, pantothenate => CoA (M00120)
Lipoic acid biosynthesis, plants and bacteria, octanoyl-ACP => dihydrolipoyl-E2/H (M00881)
Pyridoxal phosphate biosynthesis, R5P + glyceraldehyde-3P + glutamine => pyridoxal-P (M00916)
